A KEGG organism pathway
Organism: Shewanella sp. MR-4 (Prokaryotes > Bacteria > other Gammaproteobacteria > Shewanella)
The steps and any description are KEGG's general ones. This genome's genes are matched to them by orthology.

Reaction sequence 1:
(1) L-Aspartate => 4-Phospho-L-aspartate. ATP + L-Aspartate <=> ADP + 4-Phospho-L-aspartate (R00480, EC 2.7.2.4). Catalysed by aspartate kinase: Shewmr4_1128, Shewmr4_0653; bifunctional aspartokinase / homoserine dehydrogenase 1: Shewmr4_1138; bifunctional aspartokinase / homoserine dehydrogenase 2: Shewmr4_3438.
(2) 4-Phospho-L-aspartate => L-Aspartate 4-semialdehyde. L-Aspartate 4-semialdehyde + Orthophosphate + NADP+ <=> 4-Phospho-L-aspartate + NADPH + H+ (R02291, EC 1.2.1.11). Catalysed by aspartate-semialdehyde dehydrogenase: Shewmr4_1424.
(3) L-Aspartate 4-semialdehyde => (2S,4S)-4-Hydroxy-2,3,4,5-tetrahydrodipicolinate. L-Aspartate 4-semialdehyde + Pyruvate <=> (2S,4S)-4-Hydroxy-2,3,4,5-tetrahydrodipicolinate + H2O (R10147, EC 4.3.3.7). Catalysed by 4-hydroxy-tetrahydrodipicolinate synthase: Shewmr4_2340.
(4) (2S,4S)-4-Hydroxy-2,3,4,5-tetrahydrodipicolinate => 2,3,4,5-Tetrahydrodipicolinate. 2,3,4,5-Tetrahydrodipicolinate + NAD+ + H2O <=> (2S,4S)-4-Hydroxy-2,3,4,5-tetrahydrodipicolinate + NADH + H+ (R04198, EC 1.17.1.8). Catalysed by 4-hydroxy-tetrahydrodipicolinate reductase: Shewmr4_0964. Alternatively: 2,3,4,5-Tetrahydrodipicolinate + NADP+ + H2O <=> (2S,4S)-4-Hydroxy-2,3,4,5-tetrahydrodipicolinate + NADPH + H+ (R04199, EC 1.17.1.8). Catalysed by 4-hydroxy-tetrahydrodipicolinate reductase: Shewmr4_0964.
(5) 2,3,4,5-Tetrahydrodipicolinate => N-Succinyl-2-L-amino-6-oxoheptanedioate. Succinyl-CoA + 2,3,4,5-Tetrahydrodipicolinate + H2O <=> CoA + N-Succinyl-2-L-amino-6-oxoheptanedioate (R04365, EC 2.3.1.117). Catalysed by 2,3,4,5-tetrahydropyridine-2,6-dicarboxylate N-succinyltransferase: Shewmr4_2644.
(6) N-Succinyl-2-L-amino-6-oxoheptanedioate <=> N-Succinyl-LL-2,6-diaminoheptanedioate. N-Succinyl-LL-2,6-diaminoheptanedioate + 2-Oxoglutarate <=> N-Succinyl-2-L-amino-6-oxoheptanedioate + L-Glutamate (R04475, EC 2.6.1.17). Catalysed by acetylornithine/N-succinyldiaminopimelate aminotransferase: Shewmr4_0611.
(7) N-Succinyl-LL-2,6-diaminoheptanedioate => LL-2,6-Diaminoheptanedioate. N-Succinyl-LL-2,6-diaminoheptanedioate + H2O <=> Succinate + LL-2,6-Diaminoheptanedioate (R02734, EC 3.5.1.18). Catalysed by succinyl-diaminopimelate desuccinylase: Shewmr4_1857.
(8) LL-2,6-Diaminoheptanedioate <=> meso-2,6-Diaminoheptanedioate (R02735, EC 5.1.1.7). Catalysed by diaminopimelate epimerase: Shewmr4_0392.
(9) meso-2,6-Diaminoheptanedioate => L-Lysine. meso-2,6-Diaminoheptanedioate <=> L-Lysine + CO2 (R00451, EC 4.1.1.20). Catalysed by diaminopimelate decarboxylase: Shewmr4_0391.

Further reactions:
- meso-2,6-Diaminoheptanedioate => UDP-N-acetylmuramoyl-L-alanyl-gamma-D-glutamyl-meso-2,6-diaminopimelate. ATP + UDP-N-acetylmuramoyl-L-alanyl-D-glutamate + meso-2,6-Diaminoheptanedioate <=> ADP + Orthophosphate + UDP-N-acetylmuramoyl-L-alanyl-gamma-D-glutamyl-meso-2,6-diaminopimelate (R02788, EC 6.3.2.13). Catalysed by UDP-N-acetylmuramoyl-L-alanyl-D-glutamate--2,6-diaminopimelate ligase: Shewmr4_3575.
- UDP-N-acetylmuramoyl-L-alanyl-gamma-D-glutamyl-meso-2,6-diaminopimelate => UDP-N-acetylmuramoyl-L-alanyl-D-glutamyl-6-carboxy-L-lysyl-D-alanyl-D-alanine. ATP + UDP-N-acetylmuramoyl-L-alanyl-gamma-D-glutamyl-meso-2,6-diaminopimelate + D-Alanyl-D-alanine <=> ADP + Orthophosphate + UDP-N-acetylmuramoyl-L-alanyl-D-glutamyl-6-carboxy-L-lysyl-D-alanyl-D-alanine (R04617, EC 6.3.2.10). Catalysed by UDP-N-acetylmuramoyl-tripeptide--D-alanyl-D-alanine ligase: Shewmr4_3574.
- L-Homoserine <=> L-Aspartate 4-semialdehyde. L-Homoserine + NAD+ <=> L-Aspartate 4-semialdehyde + NADH + H+ (R01773, EC 1.1.1.3). Catalysed by bifunctional aspartokinase / homoserine dehydrogenase 1: Shewmr4_1138; bifunctional aspartokinase / homoserine dehydrogenase 2: Shewmr4_3438.
- L-Homoserine <=> L-Aspartate 4-semialdehyde. L-Homoserine + NADP+ <=> L-Aspartate 4-semialdehyde + NADPH + H+ (R01775, EC 1.1.1.3). Catalysed by bifunctional aspartokinase / homoserine dehydrogenase 1: Shewmr4_1138; bifunctional aspartokinase / homoserine dehydrogenase 2: Shewmr4_3438.

Name of this pathway: Lysine biosynthesis - Shewanella sp. MR-4
KEGG pathway she00300
Class: Metabolism > Amino acid metabolism

Modules complete in this genome:
- Lysine biosynthesis, succinyl-DAP pathway, aspartate => lysine (M00016)
